One subsystem of EMBL GEMs Parapedobacter koreensis Jip14, a genome-scale metabolic model of Parapedobacter koreensis Jip14: 6 reactions and 4 genes.
The model file names no subsystems; reactions are grouped by the subsystem or pathway that their identifiers have in BiGG, VMH, KEGG or MetaCyc, so a group may be only a fragment of its pathway.

reaction | equation | compartment | EC | gene rule | PMID
Adenosine 5'-phosphosulfate reductase; | Adenosine 5'-phosphosulfate + Reduced thioredoxin => AMP + 2 H+ + Sulfite + Oxidized thioredoxin | cytosol | 1.8.4.10 | WP_090605284.1 | -
Sulfite reductase (NADPH2) | 5 H+ + 3 Nicotinamide adenine dinucleotide phosphate - reduced + Sulfite => 3 H2O + Hydrogen sulfide + 3 Nicotinamide adenine dinucleotide phosphate | cytosol | 1.8.1.2 | WP_090605289.1 and WP_090609489.1 | -
Thiosulfate Reductase | 2 Reduced glutathione + Thiosulfate <=> Oxidized glutathione + Hydrogen sulfide + Sulfite | cytosol | 2.8.1.3 | - | -
FMNH2 dependent monooxygenase | Reduced FMN + O2 + Taurine => Aminoacetaldehyde + FMN + H+ + H2O + Sulfite | cytosol | - | WP_090602831.1 | -
Metanesulfonate reductase  NADPH2 | 3 H2O + 3 Nicotinamide adenine dinucleotide phosphate + Methanethiol <=> 4 H+ + Methanesulfonate + 3 Nicotinamide adenine dinucleotide phosphate - reduced | cytosol | 1.8.2.2 | - | -
Sulfite reductase (menaquinol) periplasmic | 3 Menaquinol 8 [cytosol] + 2 H+ [periplasm] + Sulfite [periplasm] => 3 Menaquinone 8 [cytosol] + 3 H2O [periplasm] + Hydrogen sulfide [periplasm] | several | - | - | -

Genes: WP_090605284.1, WP_090602831.1, WP_090605289.1, WP_090609489.1

Subsystem: Sulfur metabolism